AGORA2 Enterococcus faecalis B2255, a genome-scale metabolic model of Enterococcus faecalis B2255: subsystems with one or two reactions

Benzoate degradation
1. 4-oxalocrotonate tautomerase, EC 5.3.2.6
   2-Hydroxymuconate <-> 4-Oxalocrotonate  (cytosol)
   Genes: S9S_RS17865
2. 4-carboxymuconolactone decarboxylase, EC 4.1.1.44
   2-Carboxy-2,5-dihydro-5-oxofuran-2-acetate + H+ -> 5-Oxo-4,5-dihydrofuran-2-acetate + CO2  (cytosol)
   Genes: S9S_RS20585

Vitamin B6 metabolism
1. 4-Hydroxy-L-threonine synthase, EC 4.2.3.1
   H2O + O-Phospho-4-hydroxy-L-threonine -> 4-Hydroxy-L-threonine + phosphate  (cytosol)
   Genes: S9S_RS15970
2. Pyridoxal Kinase, EC 2.7.1.35
   ATP + Pyridoxal -> ADP + H+ + Pyridoxal 5-phosphate  (cytosol)

Aminobenzoate degradation
1. 4-Nitrophenyl phosphate phosphohydrolase, EC 3.1.3.1, 3.1.3.2, 3.1.3.41
   4-nitrophenyl phosphate(2-) + H2O -> H+ + phosphate + 4-Hydroxynitrobenzene, p-Nitrophenol  (cytosol)
   Genes: S9S_RS18115

Ascorbate and aldarate metabolism
1. L-ascorbate 6-phosphate lactonase, EC 3.1.1.-
   L-ascorbate-6-phosphate + H2O -> 3-keto-L-gulonate-6-phosphate + H+  (cytosol)
   Genes: S9S_RS10010

Beta-alanine metabolism
1. Aspartate 1-Decarboxylase, EC 4.1.1.11, 4.1.1.15
   L-aspartate + H+ -> beta-alanine + CO2  (cytosol)
   Genes: 1157355.3.1779.peg

Biotin metabolism
1. biotin-carboxyl-carrier-protein:carbon-dioxide ligase (ADP-forming)
   Holocarboxylase (biotin covalent bound to Lys residue of apoC) + ATP + Bicarbonate -> ADP + Carboxybiotin-carboxyl-carrier protein + H+ + phosphate  (cytosol)
   Genes: S9S_RS17950 and S9S_RS19365 and unknown gene and S9S_RS17960

Nucleotide sugar metabolism
1. Glucose-1-Phosphate Thymidylyltransferase, EC 2.7.7.24
   dTTP + D-Glucose 1-phosphate + H+ -> dTDP-glucose(2-) + Diphosphate  (cytosol)
   Genes: S9S_RS15140
2. DTDPglucose 4, 6-Dehydratase, EC 4.2.1.46
   dTDP-glucose(2-) -> dTDP-4-dehydro-6-deoxy-alpha-D-glucose(2-) + H2O  (cytosol)
   Genes: S9S_RS15130 or S9S_RS15040

Heparan sulfate degradation
1. B-galactosidase (Lactulose)
   H2O + Lactulose -> D-Fructose + D-Galactose  (cytosol)
   Genes: 1157355.3.1773_15.peg or 1157355.3.2491_12.peg or 1157355.3.781_15.peg

tRNA Charging
1. glutamyl-tRNA reductase, EC 1.2.1.70
   L-Glutamyl-tRNA(Glu) + H+ + NADPH -> L-Glutamate 1-semialdehyde + NADP+ + tRNA (Glu)  (cytosol)
2. Glutamyl-tRNA synthetase, EC 6.1.1.17
   ATP + L-glutamate + tRNA (Glu) -> AMP + L-Glutamyl-tRNA(Glu) + Diphosphate  (cytosol)
   Genes: S9S_RS04445

Tetrahydrobiopterin metabolism
1. GTP Cyclohydrolase I, EC 3.5.4.16
   GTP + H2O -> 7,8-dihydroneopterin 3-triphosphate(4-) + Formate + H+  (cytosol)
   Genes: 1157355.3.3072_1.peg

Miscellaneous
1. Carboxylic Acid Dissociation, EC 4.2.1.1
   CO2 + H2O <-> H+ + Bicarbonate  (cytosol)

Selenoamino acid metabolism
1. Cystathionine Gamma-Lyase, EC 4.4.1.1
   H2O + selenomethionine <-> 2-Oxobutanoate + Methaneselenol + Ammonium  (cytosol)
   Genes: 1157355.3.278.peg
2. Selenophosphate Synthase, EC 2.7.9.3
   ATP + H2O + Selenide -> AMP + phosphate + Selenophosphate  (cytosol)
   Genes: S9S_RS16505

Biosynthesis of siderophore group nonribosomal peptides
1. isochorismatase, EC 3.3.2.1
   H2O + Isochorismate -> 2,3-Dihydro-2,3-dihydroxybenzoate + Pyruvate  (cytosol)
   Genes: S9S_RS18680

Unassigned
1. Oxaloacetate Decarboxylase, EC 1.1.1.38, 1.1.1.40, 4.1.1.-, 4.1.1.3
   H+ + Oxaloacetate -> CO2 + Pyruvate  (cytosol)
   Genes: S9S_RS04165 or S9S_RS04205 or S9S_RS04200 or S9S_RS04160
2. ATP:(R)-Glycerate 3-Phosphotransferase Ec:2.7.1.31
   ATP + D-glycerate -> 3-Phospho-D-glycerate + ADP + H+  (cytosol)
   Genes: S9S_RS16865

Oxidative phosphorylation
1. Inorganic Diphosphatase, EC 3.6.1.1
   H2O + Diphosphate -> H+ + 2 phosphate  (cytosol)
   Genes: S9S_RS12360

Lipoate metabolism
1. RE1944, EC 2.3.1.65
   ATP + Lipoate <-> lipoyl-AMP(1-) + Diphosphate  (cytosol)
   Genes: S9S_RS17300 or S9S_RS07635

Lipopolysaccharide biosynthesis
1. dTDP-4-dehydrorhamnose reductase, reversible, EC 1.1.1.133
   dTDP-4-dehydro-6-deoxy-L-mannose(2-) + H+ + NADPH <-> dTDP-L-rhamnose + NADP+  (cytosol)
   Genes: S9S_RS15125

Others
1. Peptide-methionine thioredoxin-disulfide S-oxidoreductase
   H2O + Peptide-L-methionine + Oxidized thioredoxin <-> Peptide-L-methionine (R)-S-oxide + Reduced thioredoxin  (cytosol)
   Genes: S9S_RS19010

Sulfur metabolism
1. Thioredoxin reductase (EC 1.8.1.9)
   H+ + NADPH + Oxidized thioredoxin <-> NADP+ + Reduced thioredoxin  (cytosol)
   Genes: S9S_RS20155 or S9S_RS11055